One subsystem of Path2Models BMID000000142482, a genome-scale metabolic model of Escherichia coli (strain UM146): 16 reactions and 30 genes.
The model assigns no subsystems; reactions are grouped by the KEGG pathway of their KEGG reaction, so a group may be only a fragment of its pathway. Arrows are two-way because the pipeline did not curate directions.

1. ATP:L-aspartate 4-phosphotransferase, EC 2.7.2.4
   ATP + L-aspartate(1-) <-> 4-phosphonato-L-aspartic acid(2-) + ADP  (intracellular)
   Genes: UM146_19940 or UM146_20235 or UM146_22785 or MetaCyc_GI9Z_3979_MONOMER or MetaCyc_GI9Z_4042_MONOMER or MetaCyc_GI9Z_4552_MONOMER
   KEGG R00480

2. L-Aspartate-4-semialdehyde:NADP+ oxidoreductase (phosphorylating), EC 1.2.1.11
   H(+) + 4-phosphonato-L-aspartic acid(2-) + NADPH <-> L-aspartate 4-semialdehyde + NADP(+) + phosphate  (intracellular)
   Genes: UM146_17270 or MetaCyc_GI9Z_3450_MONOMER
   KEGG R02291

3. L-Homoserine:NAD+ oxidoreductase, EC 1.1.1.3
   H(+) + NADH(2-) + L-aspartate 4-semialdehyde <-> L-homoserine zwitterion + NAD(+)  (intracellular)
   Genes: UM146_19940 or UM146_22785
   KEGG R01773

4. L-homoserine:NADP+ oxidoreductase, EC 1.1.1.3
   H(+) + L-aspartate 4-semialdehyde + NADPH <-> L-homoserine zwitterion + NADP(+)  (intracellular)
   Genes: UM146_19940 or UM146_22785
   KEGG R01775

5. 2,3,4,5-Tetrahydrodipicolinate:NADP+ oxidoreductase, EC 1.3.1.26
   H(+) + NADPH + (S)-2,3-dihydrodipicolinate <-> (S)-2,3,4,5-tetrahydrodipicolinate(2-) + NADP(+)  (intracellular)
   Genes: UM146_22930
   KEGG R04199

6. 2,3,4,5-Tetrahydrodipicolinate:NAD+ oxidoreductase, EC 1.3.1.26
   H(+) + NADH(2-) + (S)-2,3-dihydrodipicolinate <-> (S)-2,3,4,5-tetrahydrodipicolinate(2-) + NAD(+)  (intracellular)
   Genes: UM146_22930
   KEGG R04198

7. Succinyl-CoA:2,3,4,5-tetrahydropyridine-2,6-dicarboxylate N-succinyltransferase, EC 2.3.1.117
   H2O + (S)-2,3,4,5-tetrahydrodipicolinate(2-) + succinyl-CoA(5-) <-> CoA + L-2-succinylamino-6-oxoheptanedioate(3-)  (intracellular)
   Genes: UM146_23635
   KEGG R04365

8. N-Succinyl-L-2,6-diaminoheptanedioate:2-oxoglutarate amino-transferase, EC 2.6.1.17
   L-2-succinylamino-6-oxoheptanedioate(3-) + L-glutamate <-> N-(3-carboxylatopropionyl)-LL-2,6-diaminopimelate(2-) + 2-oxoglutarate  (intracellular)
   Genes: UM146_16875 or MetaCyc_GI9Z_3373_MONOMER
   KEGG R04475

9. N-Succinyl-LL-2,6-diaminoheptanedioate amidohydrolase, EC 3.5.1.18
   succinate(2-) + (2S,6S)-2,6-diaminopimelic acid dizwitterion <-> N-(3-carboxylatopropionyl)-LL-2,6-diaminopimelate(2-) + H2O  (intracellular)
   Genes: UM146_04310 or MetaCyc_GI9Z_857_MONOMER
   KEGG R02734

10. R04336, EC 3.5.99.-
   H(+) + H2O + (S)-2,3,4,5-tetrahydrodipicolinate(2-) <-> (S)-2-amino-6-oxopimelate  (intracellular)
   KEGG R04336

11. L-aspartate-4-semialdehyde hydro-lyase [adding pyruvate and cyclizing; (2S,4S)-4-hydroxy-2,3,4,5-tetrahydrodipicolinate-forming], EC 4.3.3.-, 4.3.3.7
   pyruvate + L-aspartate 4-semialdehyde <-> H(+) + H2O + (4S)-4-hydroxy-2,3,4,5-tetrahydro-(2S)-dipicolinate  (intracellular)
   Genes: UM146_04275 or UM146_14180 or UM146_17425 or MetaCyc_GI9Z_850_MONOMER or MetaCyc_GI9Z_2819_MONOMER or MetaCyc_GI9Z_3481_MONOMER
   KEGG R10147

12. UDP-N-acetylmuramoyl-L-alanyl-D-glutamyl-meso-2,6-diaminoheptanedioate:D-alanyl-D-alanine ligase(ADP-forming), EC 6.3.2.10, 6.3.2.15
   H(+) + UDP-N-acetylmuramoyl-L-alanyl-D-glutamyl-6-carboxy-L-lysyl-D-alanyl-D-alanine + ADP + phosphate <-> UDP-N-acetylmuramoyl-L-alanyl-D-gamma-glutamyl-meso-2,6-diaminoheptanedioate(4-) + ATP + D-alanyl-D-alanine  (intracellular)
   Genes: UM146_23215 or MetaCyc_GI9Z_4637_MONOMER
   KEGG R04617

13. UDP-N-acetylmuramoyl-L-alanyl-D-glutamate:(L)-meso-2,6-diaminoheptanedioate gamma-ligase (ADP-forming), EC 6.3.2.13
   H(+) + UDP-N-acetylmuramoyl-L-alanyl-D-gamma-glutamyl-meso-2,6-diaminoheptanedioate(4-) + ADP + phosphate <-> ATP + meso-2,6-diaminopimelic acid dizwitterion + UDP-N-acetylmuramoyl-L-alanyl-D-glutamate(4-)  (intracellular)
   Genes: UM146_23210 or MetaCyc_GI9Z_4636_MONOMER
   KEGG R02788

14. LL-2,6-Diaminoheptanedioate 2-epimerase, EC 5.1.1.7
   (2S,6S)-2,6-diaminopimelic acid dizwitterion <-> meso-2,6-diaminopimelic acid dizwitterion  (intracellular)
   Genes: UM146_19180 or MetaCyc_GI9Z_3832_MONOMER
   KEGG R02735

15. meso-2,6-diaminoheptanedioate carboxy-lyase (L-lysine-forming), EC 4.1.1.20
   H(+) + meso-2,6-diaminopimelic acid dizwitterion <-> CO(2) + L-lysinium(1+)  (intracellular)
   Genes: UM146_02235 or MetaCyc_GI9Z_451_MONOMER
   KEGG R00451

16. 2-Hydroxybutane-1,2,4-tricarboxylate hydro-lyase, EC 4.2.1.114, 4.2.1.36, 4.2.1.79
   H2O + but-1-ene-1,2,4-tricarboxylate <-> (2R)-homocitrate  (intracellular)
   Genes: UM146_10390 or UM146_13795
   KEGG R03444

Subsystem: Lysine biosynthesis